# Microbial metabolism in diverse environments - Corylus avellana (European hazelnut) (part 1 of 2)
KEGG pathway cave01120
Organism: Corylus avellana (European hazelnut) (Eukaryotes > Plants > Eudicots > Birch family)
The steps and any description are KEGG's general ones. This genome's genes are matched to them by orthology.
Class: Pathway map

Reductive pentose phosphate cycle (Calvin cycle) (module M00165, complete in this genome):
1) CO2 + D-Ribulose 1,5-bisphosphate <=> 3-Phospho-D-glycerate. D-Ribulose 1,5-bisphosphate + CO2 + H2O <=> 2 3-Phospho-D-glycerate (R00024, EC 4.1.1.39). Catalysed by ribulose-bisphosphate carboxylase large chain: rbcL (30215222); ribulose-bisphosphate carboxylase small chain: 132180985, 132185609, 132185724, 132189721.
2) 3-Phospho-D-glycerate <=> 3-Phospho-D-glyceroyl phosphate. ATP + 3-Phospho-D-glycerate <=> ADP + 3-Phospho-D-glyceroyl phosphate (R01512, EC 2.7.2.3). Catalysed by phosphoglycerate kinase: 132173909, 132174650, 132191776.
3) 3-Phospho-D-glyceroyl phosphate <=> D-Glyceraldehyde 3-phosphate. D-Glyceraldehyde 3-phosphate + Orthophosphate + NAD+ <=> 3-Phospho-D-glyceroyl phosphate + NADH + H+ (R01061, EC 1.2.1.12). Catalysed by glyceraldehyde 3-phosphate dehydrogenase (phosphorylating): 132173444, GAPCP-2 (132174911), 132177396. Alternatively: D-Glyceraldehyde 3-phosphate + Orthophosphate + NADP+ <=> 3-Phospho-D-glyceroyl phosphate + NADPH + H+ (R01063, EC 1.2.1.13). Catalysed by glyceraldehyde-3-phosphate dehydrogenase (NADP+) (phosphorylating): 132178499, 132178784, GAPB (132190442).
4) D-Glyceraldehyde 3-phosphate <=> Glycerone phosphate (R01015, EC 5.3.1.1). Catalysed by triosephosphate isomerase (TIM): 132164509, TIM (132167196), TPI (132187673).
5) D-Glyceraldehyde 3-phosphate + Glycerone phosphate <=> D-Fructose 1,6-bisphosphate. D-Fructose 1,6-bisphosphate <=> Glycerone phosphate + D-Glyceraldehyde 3-phosphate (R01068, EC 4.1.2.13). Catalysed by fructose-bisphosphate aldolase, class I: 132174707, 132177220, PDE345 (132183948), 132191716.
6) D-Fructose 1,6-bisphosphate <=> D-Fructose 6-phosphate. D-Fructose 1,6-bisphosphate + H2O <=> D-Fructose 6-phosphate + Orthophosphate (R00762, EC 3.1.3.11). Catalysed by fructose-1,6-bisphosphatase I: 132179040, FBP (132184716), HCEF1 (132191845).
7) D-Fructose 6-phosphate + D-Glyceraldehyde 3-phosphate <=> D-Erythrose 4-phosphate + D-Xylulose 5-phosphate (R01067, EC 2.2.1.1). Catalysed by transketolase: 132186601.
8) D-Erythrose 4-phosphate + Glycerone phosphate <=> Sedoheptulose 1,7-bisphosphate. Sedoheptulose 1,7-bisphosphate <=> Glycerone phosphate + D-Erythrose 4-phosphate (R01829, EC 4.1.2.13). Catalysed by fructose-bisphosphate aldolase, class I: 132174707, 132177220, PDE345, 132191716.
9) From the product of step 7: D-Erythrose 4-phosphate + D-Fructose 6-phosphate <=> Sedoheptulose 7-phosphate + D-Glyceraldehyde 3-phosphate. Sedoheptulose 7-phosphate + D-Glyceraldehyde 3-phosphate <=> D-Erythrose 4-phosphate + D-Fructose 6-phosphate (R08575, EC 2.2.1.2). Catalysed by transaldolase: 132175114, TRA2 (132179509).
10) From the product of step 8: Sedoheptulose 1,7-bisphosphate <=> Sedoheptulose 7-phosphate. Sedoheptulose 1,7-bisphosphate + H2O <=> Sedoheptulose 7-phosphate + Orthophosphate (R01845, EC 3.1.3.37). Catalysed by sedoheptulose-bisphosphatase: SBPASE (132186155).
11) Sedoheptulose 7-phosphate + D-Glyceraldehyde 3-phosphate <=> D-Ribose 5-phosphate + D-Xylulose 5-phosphate (R01641, EC 2.2.1.1). Catalysed by transketolase: 132186601.
12) D-Ribose 5-phosphate <=> D-Ribulose 5-phosphate (R01056, EC 5.3.1.6). Catalysed by ribose 5-phosphate isomerase A: EMB3119 (132170921), 132171064, 132179392.
13) From the product of step 11: D-Xylulose 5-phosphate <=> D-Ribulose 5-phosphate. D-Ribulose 5-phosphate <=> D-Xylulose 5-phosphate (R01529, EC 5.1.3.1). Catalysed by ribulose-phosphate 3-epimerase: RPE (132175989), 132181082, 132181456.
14) D-Ribulose 5-phosphate <=> D-Ribulose 1,5-bisphosphate. ATP + D-Ribulose 5-phosphate <=> ADP + D-Ribulose 1,5-bisphosphate (R01523, EC 2.7.1.19). Catalysed by phosphoribulokinase: PRK (132176210).

Pentose phosphate pathway (Pentose phosphate cycle) (module M00004, complete in this genome):
1) beta-D-Glucose 6-phosphate <=> D-Glucono-1,5-lactone 6-phosphate. beta-D-Glucose 6-phosphate + NADP+ <=> D-Glucono-1,5-lactone 6-phosphate + NADPH + H+ (R02736, EC 1.1.1.363, 1.1.1.49). Catalysed by glucose-6-phosphate 1-dehydrogenase: G6PD4 (132170498), 132179219, G6PD2 (132179261), 132180320, 132180321, 132180836, 132181260. Alternatively: beta-D-Glucose 6-phosphate + NAD+ <=> D-Glucono-1,5-lactone 6-phosphate + NADH + H+ (R10907, EC 1.1.1.363). Catalysed by glucose-6-phosphate 1-dehydrogenase: G6PD4, 132179219, G6PD2, 132180320, 132180321, 132180836, 132181260.
2) D-Glucono-1,5-lactone 6-phosphate <=> 6-Phospho-D-gluconate. D-Glucono-1,5-lactone 6-phosphate + H2O <=> 6-Phospho-D-gluconate (R02035, EC 3.1.1.31). Catalysed by 6-phosphogluconolactonase: 132167021, 132176044, 132176055, 132176064, PGL1 (132179185).
3) 6-Phospho-D-gluconate <=> D-Ribulose 5-phosphate. 6-Phospho-D-gluconate + NADP+ <=> D-Ribulose 5-phosphate + CO2 + NADPH + H+ (R01528, EC 1.1.1.44). Catalysed by 6-phosphogluconate dehydrogenase: 132175572, 132180380. Alternatively: 6-Phospho-D-gluconate + NAD+ <=> D-Ribulose 5-phosphate + CO2 + NADH + H+ (R10221, EC 1.1.1.343). Catalysed by 6-phosphogluconate dehydrogenase: 132175572, 132180380.
4) D-Ribulose 5-phosphate <=> D-Xylulose 5-phosphate. Reaction R01529 (RPE, 132181082, 132181456), as in step 13 of module M00165.
5) From the product of step 3: D-Ribulose 5-phosphate <=> D-Ribose 5-phosphate. Reaction R01056 (EMB3119, 132171064, 132179392), as in step 12 of module M00165.
6) D-Ribose 5-phosphate + D-Xylulose 5-phosphate <=> Sedoheptulose 7-phosphate + D-Glyceraldehyde 3-phosphate. Reaction R01641 (132186601), as in step 11 of module M00165.
7) Sedoheptulose 7-phosphate + D-Glyceraldehyde 3-phosphate <=> D-Erythrose 4-phosphate + D-Fructose 6-phosphate. Reaction R08575 (132175114, TRA2), as in step 9 of module M00165.
8) D-Erythrose 4-phosphate + D-Xylulose 5-phosphate <=> D-Fructose 6-phosphate + D-Glyceraldehyde 3-phosphate. Reaction R01067 (132186601), as in step 7 of module M00165.
9) D-Fructose 6-phosphate <=> alpha-D-Glucose 6-phosphate. alpha-D-Glucose 6-phosphate <=> D-Fructose 6-phosphate (R13199, EC 5.3.1.9). Catalysed by glucose-6-phosphate isomerase: 132173671, 132184377, PGI1 (132189640).
10) alpha-D-Glucose 6-phosphate <=> beta-D-Glucose 6-phosphate (R02739, EC 5.1.3.15, 5.3.1.9). Catalysed by glucose-6-phosphate 1-epimerase: 132174691, 132180996, 132186928, 132187085, 132187379, 132188689, 132189885; glucose-6-phosphate isomerase: 132173671, 132184377, PGI1.

C4-dicarboxylic acid cycle, NAD - malic enzyme type (module M00171, complete in this genome):
1) Phosphoenolpyruvate <=> Oxaloacetate. Orthophosphate + Oxaloacetate <=> H2O + Phosphoenolpyruvate + CO2 (R00345, EC 4.1.1.31). Catalysed by phosphoenolpyruvate carboxylase: 132175815, PPC4 (132177372), 132180458.
2) Oxaloacetate <=> L-Aspartate. L-Aspartate + 2-Oxoglutarate <=> Oxaloacetate + L-Glutamate (R00355, EC 2.6.1.1). Catalysed by aspartate aminotransferase, cytoplasmic: ASP3 (132190101); aspartate aminotransferase, mitochondrial: 132161598, ASP1 (132180990), 132192364.
3) L-Aspartate <=> Oxaloacetate. Reaction R00355 (ASP3, 132161598, ASP1, 132192364), as in step 2 of module M00171.
4) Oxaloacetate <=> (S)-Malate. (S)-Malate + NAD+ <=> Oxaloacetate + NADH + H+ (R00342, EC 1.1.1.37). Catalysed by malate dehydrogenase: 132177094, 132184707, 132187764; malate dehydrogenase: 132170769, MMDH1 (132175157), MDH (132175571).
5) (S)-Malate <=> Pyruvate. (S)-Malate + NAD+ <=> Pyruvate + CO2 + NADH + H+ (R00214, EC 1.1.1.39). Catalysed by malate dehydrogenase (decarboxylating): NAD-ME1 (132176656), 132186269.
6) Pyruvate <=> L-Alanine. L-Alanine + 2-Oxoglutarate <=> Pyruvate + L-Glutamate (R00258, EC 2.6.1.2). Catalysed by alanine transaminase: ALAAT2 (132187722); glutamate--glyoxylate aminotransferase: AOAT2 (132177564).
7) L-Alanine <=> Pyruvate. Reaction R00258 (ALAAT2, AOAT2), as in step 6 of module M00171.
8) Pyruvate <=> Phosphoenolpyruvate. ATP + Pyruvate + Orthophosphate <=> AMP + Phosphoenolpyruvate + Diphosphate (R00206, EC 2.7.9.1). Catalysed by pyruvate, orthophosphate dikinase: PPDK (132179330).

C4-dicarboxylic acid cycle, NADP - malic enzyme type (module M00172, complete in this genome):
1) Phosphoenolpyruvate <=> Oxaloacetate. Reaction R00345 (132175815, PPC4, 132180458), as in step 1 of module M00171.
2) Oxaloacetate <=> (S)-Malate. (S)-Malate + NADP+ <=> Oxaloacetate + NADPH + H+ (R00343, EC 1.1.1.82). Catalysed by malate dehydrogenase (NADP+): 132186174, 132188038.
3) (S)-Malate <=> Pyruvate + CO2. (S)-Malate + NADP+ <=> Pyruvate + CO2 + NADPH + H+ (R00216, EC 1.1.1.40). Catalysed by malate dehydrogenase (oxaloacetate-decarboxylating)(NADP+): 132165424, NADP-ME4 (132186419), 132190461.
4) Pyruvate <=> Phosphoenolpyruvate. Reaction R00206 (PPDK), as in step 8 of module M00171.

Assimilatory nitrate reduction, nitrate => ammonia (module M00531, complete in this genome):
1) Nitrate <=> Nitrite. Nitrite + NAD+ + H2O <=> Nitrate + NADH + H+ (R00794, EC 1.7.1.1, 1.7.1.2). Catalysed by nitrate reductase (NAD(P)H): 132167094. Alternatively: Nitrite + NADP+ + H2O <=> Nitrate + NADPH + H+ (R00796, EC 1.7.1.2, 1.7.1.3). Catalysed by nitrate reductase (NAD(P)H): 132167094.
2) Nitrite <=> Ammonia. Ammonia + 2 H2O + 6 Oxidized ferredoxin <=> Nitrite + 6 Reduced ferredoxin + 6 H+ (R00790, EC 1.7.7.1). Catalysed by ferredoxin-nitrite reductase: NIR1 (132178552).

Further reactions:
* Acetyl-CoA <=> Malonyl-CoA. ATP + Acetyl-CoA + HCO3- <=> ADP + Orthophosphate + Malonyl-CoA (R00742, EC 6.4.1.2). Catalysed by acetyl-CoA carboxylase, biotin carboxylase subunit: CAC2 (132184147), 132185480; acetyl-CoA carboxylase carboxyl transferase subunit alpha: 132186823, CAC3 (132191491); acetyl-CoA carboxylase biotin carboxyl carrier protein: CAC1 (132170424), BCCP2 (132181137); acetyl-CoA carboxylase / biotin carboxylase 1: 132175998.
* 3-Hydroxypropionyl-CoA <=> Propenoyl-CoA. 3-Hydroxypropionyl-CoA <=> Propenoyl-CoA + H2O (R03045, EC 4.2.1.17). Catalysed by enoyl-CoA hydratase: 132168498, ECHIA (132171348).
* Succinate <=> Fumarate. Quinone + Succinate <=> Hydroquinone + Fumarate (R02164, EC 1.3.5.1). Catalysed by succinate dehydrogenase (ubiquinone) flavoprotein subunit: SDH1-1 (132187002); succinate dehydrogenase (ubiquinone) iron-sulfur subunit: SDH2-3 (132166482), SDH2-2 (132183354).
* Fumarate <=> (S)-Malate. (S)-Malate <=> Fumarate + H2O (R01082, EC 4.2.1.2). Catalysed by fumarate hydratase, class II: FUM1 (132170931).
* Succinate semialdehyde <=> 4-Hydroxybutanoic acid. 4-Hydroxybutanoic acid + NADP+ <=> Succinate semialdehyde + H+ + NADPH (R09281, EC 1.1.1.-). Catalysed by glyoxylate/succinic semialdehyde reductase: GLYR1 (132171015), GLYR2 (132188275).
* Crotonoyl-CoA <=> (S)-3-Hydroxybutanoyl-CoA. (S)-3-Hydroxybutanoyl-CoA <=> Crotonoyl-CoA + H2O (R03026, EC 4.2.1.17). Catalysed by enoyl-CoA hydratase: 132168498, ECHIA.
* Acetoacetyl-CoA <=> Acetyl-CoA. 2 Acetyl-CoA <=> CoA + Acetoacetyl-CoA (R00238, EC 2.3.1.9). Catalysed by acetyl-CoA C-acetyltransferase: AACT1 (132170307), 132180894.
* 2-Oxoglutarate <=> Isocitrate. Isocitrate + NADP+ <=> 2-Oxoglutarate + CO2 + NADPH + H+ (R00267, EC 1.1.1.42). Catalysed by isocitrate dehydrogenase: 132173850, CICDH (132180433), 132181361.
* Isocitrate <=> cis-Aconitate. Isocitrate <=> cis-Aconitate + H2O (R01900, EC 4.2.1.3). Catalysed by aconitate hydratase: 132170981, 132173875, 132173883, 132180412.
* cis-Aconitate <=> Citrate. Citrate <=> cis-Aconitate + H2O (R01325, EC 4.2.1.3). Catalysed by aconitate hydratase: 132170981, 132173875, 132173883, 132180412.
* Citrate <=> Acetyl-CoA. ATP + Citrate + CoA <=> ADP + Orthophosphate + Acetyl-CoA + Oxaloacetate (R00352, EC 2.3.3.8). Catalysed by ATP citrate (pro-S)-lyase: 132166227, 132170275, 132170276, 132179086, 132181512.
* Oxaloacetate + Acetyl-CoA <=> Citrate. Citrate + CoA <=> Acetyl-CoA + H2O + Oxaloacetate (R00351, EC 2.3.3.1). Catalysed by citrate synthase: ATCS (132165943), CSY3 (132180947), 132181406.
* Isocitrate <=> Oxalosuccinate. Isocitrate + NADP+ <=> Oxalosuccinate + NADPH + H+ (R01899, EC 1.1.1.42). Catalysed by isocitrate dehydrogenase: 132173850, CICDH, 132181361.
* Oxalosuccinate <=> 2-Oxoglutarate. Oxalosuccinate <=> 2-Oxoglutarate + CO2 (R00268, EC 1.1.1.42). Catalysed by isocitrate dehydrogenase: 132173850, CICDH, 132181361.
* 2-Oxoglutarate <=> L-Glutamate. L-Glutamate + NADP+ + H2O <=> 2-Oxoglutarate + Ammonia + NADPH + H+ (R00248, EC 1.4.1.3, 1.4.1.4). Catalysed by glutamate dehydrogenase (NAD(P)+): 132173946, 132174161, 132189428, 132192014; glutamate dehydrogenase (NADP+): 132186632.
* Glycine <=> L-Serine. 5,10-Methylenetetrahydrofolate + Glycine + H2O <=> Tetrahydrofolate + L-Serine (R00945, EC 2.1.2.1). Catalysed by glycine hydroxymethyltransferase: SHM1 (132170511), 132177390, 132177400, SHM4 (132177680), 132180061, SHM3 (132184236), 132184607, 132189422.
* L-Serine <=> Hydroxypyruvate. L-Serine + Glyoxylate <=> Hydroxypyruvate + Glycine (R00588, EC 2.6.1.45). Catalysed by alanine-glyoxylate transaminase / serine-glyoxylate transaminase / serine-pyruvate transaminase: AGT (132164040).
* Hydroxypyruvate <=> D-Glycerate. D-Glycerate + NAD+ <=> Hydroxypyruvate + NADH + H+ (R01388, EC 1.1.1.29, 1.1.1.81). Catalysed by glycerate dehydrogenase: HPR (132184428); glyoxylate/hydroxypyruvate reductase: 132174889, 132188749.
* 2-Phospho-D-glycerate <=> Phosphoenolpyruvate. 2-Phospho-D-glycerate <=> Phosphoenolpyruvate + H2O (R00658, EC 4.2.1.11). Catalysed by enolase 1/2/3: ENOC (132164397), 132182644, ENO1 (132184839), LOS2 (132191509).
* 5-Carboxy-2-pentenoyl-CoA <=> (3S)-3-Hydroxyadipyl-CoA. 5-Carboxy-2-pentenoyl-CoA + H2O <=> (3S)-3-Hydroxyadipyl-CoA (R06942, EC 4.2.1.17). Catalysed by enoyl-CoA hydratase: 132168498, ECHIA.
* (3S)-3-Hydroxyadipyl-CoA <=> 3-Oxoadipyl-CoA. (3S)-3-Hydroxyadipyl-CoA + NAD+ <=> 3-Oxoadipyl-CoA + NADH + H+ (R06941, EC 1.1.1.157). Catalysed by 3-hydroxybutyryl-CoA dehydrogenase: 132176392.
* Acetate <=> Acetyl-CoA. ATP + Acetate + CoA <=> AMP + Diphosphate + Acetyl-CoA (R00235, EC 6.2.1.1). Catalysed by acetyl-CoA synthetase: ACS (132180507); acetate/butyrate---CoA ligase: AAE7 (132187487).
* Formate + Tetrahydrofolate <=> 10-Formyltetrahydrofolate. Tetrahydrofolate + Formate + ATP <=> ADP + Orthophosphate + 10-Formyltetrahydrofolate (R00943, EC 6.3.4.3). Catalysed by formate--tetrahydrofolate ligase: THFS (132162897).
* 5,10-Methylenetetrahydrofolate <=> 5-Methyltetrahydrofolate. 5-Methyltetrahydrofolate + NAD+ <=> 5,10-Methylenetetrahydrofolate + NADH + H+ (R07168, EC 1.5.1.54). Catalysed by methylenetetrahydrofolate reductase (NADH): 132177599, 132179482.
* (2R)-3-Sulfolactate <=> 3-Sulfopyruvate. (2R)-3-Sulfolactate + NAD+ <=> 3-Sulfopyruvate + NADH + H+ (R07136, EC 1.1.1.37). Catalysed by malate dehydrogenase: 132177094, 132184707, 132187764; malate dehydrogenase: 132170769, MMDH1, MDH.
* L-Aspartate <=> 4-Phospho-L-aspartate. ATP + L-Aspartate <=> ADP + 4-Phospho-L-aspartate (R00480, EC 2.7.2.4). Catalysed by aspartate kinase: AK-LYS1 (132179008), CARAB-AK-LYS (132183019); bifunctional aspartokinase / homoserine dehydrogenase 1: 132181324.
* 4-Phospho-L-aspartate <=> L-Aspartate 4-semialdehyde. L-Aspartate 4-semialdehyde + Orthophosphate + NADP+ <=> 4-Phospho-L-aspartate + NADPH + H+ (R02291, EC 1.2.1.11). Catalysed by aspartate-semialdehyde dehydrogenase: 132178605.
* 3-Oxopropanoate <=> Acetyl-CoA. 3-Oxopropanoate + CoA + NAD+ <=> Acetyl-CoA + CO2 + NADH + H+ (R00705, EC 1.2.1.18, 1.2.1.27). Catalysed by malonate-semialdehyde dehydrogenase (acetylating) / methylmalonate-semialdehyde dehydrogenase: 132170248, 132177147, ALDH6B2 (132177467).
* 3-Oxopropanoate <=> Acetyl-CoA. 3-Oxopropanoate + CoA + NADP+ <=> Acetyl-CoA + CO2 + NADPH + H+ (R00706, EC 1.2.1.18). Catalysed by malonate-semialdehyde dehydrogenase (acetylating) / methylmalonate-semialdehyde dehydrogenase: 132170248, 132177147, ALDH6B2.
* D-Fructose 6-phosphate <=> D-Fructose 1,6-bisphosphate. ATP + D-Fructose 6-phosphate <=> ADP + D-Fructose 1,6-bisphosphate (R00756, EC 2.7.1.11). Catalysed by 6-phosphofructokinase 1: PFK1 (132165452), PFK2 (132170226), 132170795, 132181405, PFK5 (132186600), 132186660, 132189106, PFK4 (132190597).
* Oxaloacetate <=> Phosphoenolpyruvate. ATP + Oxaloacetate <=> ADP + Phosphoenolpyruvate + CO2 (R00341, EC 4.1.1.49). Catalysed by phosphoenolpyruvate carboxykinase (ATP): 132170407, 132189978.
* Sulfate <=> Adenylyl sulfate. ATP + Sulfate <=> Diphosphate + Adenylyl sulfate (R00529, EC 2.7.7.4). Catalysed by 3'-phosphoadenosine 5'-phosphosulfate synthase: APS1 (132177316), 132190349.
* Adenylyl sulfate <=> 3'-Phosphoadenylyl sulfate. ATP + Adenylyl sulfate <=> ADP + 3'-Phosphoadenylyl sulfate (R00509, EC 2.7.1.25). Catalysed by adenylylsulfate kinase: APK3 (132162590), 132179972, 132186098, 132186511, APK4 (132188597); 3'-phosphoadenosine 5'-phosphosulfate synthase: APS1, 132190349.
* Sulfite <=> Hydrogen sulfide. Hydrogen sulfide + 6 Oxidized ferredoxin + 3 H2O <=> Sulfite + 6 Reduced ferredoxin + 6 H+ (R00859, EC 1.8.7.1). Catalysed by sulfite reductase (ferredoxin): SIR (132163825).
* Acetaldehyde <=> Acetate. Acetaldehyde + NAD+ + H2O <=> Acetate + NADH + H+ (R00710, EC 1.2.1.3). Catalysed by aldehyde dehydrogenase (NAD+): 132163925, 132164157, 132165481, ALDH3F1 (132171710), ALDH2B4 (132174851), 132179192, 132180368, 132181122, ALDH3H1 (132184676); aldehyde dehydrogenase family 7 member A1: ALDH7B4 (132166463).
* Glycolate <=> Glyoxylate. Glycolate + NADP+ <=> Glyoxylate + NADPH + H+ (R00465, EC 1.1.1.79). Catalysed by glyoxylate/hydroxypyruvate reductase: 132174889, 132188749; glyoxylate/succinic semialdehyde reductase: GLYR1, GLYR2.
* Glycolate <=> Glyoxylate. Glycolate + Oxygen <=> Glyoxylate + Hydrogen peroxide (R00475, EC 1.1.3.15). Catalysed by (S)-2-hydroxy-acid oxidase: 132171391, 132175691, 132186145, 132186830, 132186954, 132187230, 132188153.
* Glycolate <=> Glyoxylate. Glycolate + NAD+ <=> Glyoxylate + NADH + H+ (R00717, EC 1.1.1.29). Catalysed by glycerate dehydrogenase: HPR.
* 3-Hydroxypropanoate <=> 3-Oxopropanoate. 3-Hydroxypropanoate + NAD+ <=> 3-Oxopropanoate + NADH + H+ (R01608, EC 1.1.1.59). Catalysed by 3-hydroxyisobutyrate/3-hydroxypropionate dehydrogenase: 132168528, 132172734.
* Succinate <=> Succinyl-CoA. ITP + Succinate + CoA <=> IDP + Orthophosphate + Succinyl-CoA (R00727, EC 6.2.1.4). Catalysed by succinyl-CoA synthetase alpha subunit: 132184456; succinyl-CoA synthetase beta subunit: 132166375.
* Fumarate + Acetoacetate <=> 4-Fumarylacetoacetate. Acetoacetate + Fumarate <=> 4-Fumarylacetoacetate + H2O (R01364, EC 3.7.1.2). Catalysed by fumarylacetoacetase: 132170162, 132170441.
* (S)-Malate <=> Glyoxylate. (S)-Malate + CoA <=> Acetyl-CoA + H2O + Glyoxylate (R00472, EC 2.3.3.9). Catalysed by malate synthase: MLS (132176672).
* Pyruvate <=> Phosphoenolpyruvate. ATP + Pyruvate <=> ADP + Phosphoenolpyruvate (R00200, EC 2.7.1.40). Catalysed by pyruvate kinase: 132162541, 132163771, 132164024, PKP-BETA1 (132166963), 132167023, 132167660, 132174081, 132174083, PKP3 (132174770), PKP-ALPHA (132178629), 132179761, 132180071, 132182022, 132182923, 132183837, 132191543.
* Pyruvate <=> Acetyl-CoA. Pyruvate + CoA + NAD+ <=> Acetyl-CoA + CO2 + NADH + H+ (R00209, EC 1.2.1.104). Catalysed by pyruvate dehydrogenase E1 component subunit alpha: 132177093, 132188266; pyruvate dehydrogenase E1 component subunit beta: 132172408, MAB1 (132179254); dihydrolipoyl dehydrogenase: MTLPD2 (132162791), 132163379; pyruvate dehydrogenase E2 component (dihydrolipoyllysine-residue acetyltransferase): LTA3 (132178406), EMB3003 (132183802), LTA2 (132184194), 132187568.
* (S)-3-Hydroxybutanoyl-CoA <=> Acetoacetyl-CoA. (S)-3-Hydroxybutanoyl-CoA + NADP+ <=> Acetoacetyl-CoA + NADPH + H+ (R01976, EC 1.1.1.157). Catalysed by 3-hydroxybutyryl-CoA dehydrogenase: 132176392.
* L-Glutamate <=> L-Glutamine. 2 L-Glutamate + 2 Oxidized ferredoxin <=> L-Glutamine + 2-Oxoglutarate + 2 Reduced ferredoxin + 2 H+ (R00021, EC 1.4.7.1). Catalysed by glutamate synthase (ferredoxin): GLU2 (132161998).
* L-Glutamate <=> L-Glutamine. 2 L-Glutamate + NAD+ <=> L-Glutamine + 2-Oxoglutarate + NADH + H+ (R00093, EC 1.4.1.14). Catalysed by glutamate synthase (NADH): GLT1 (132162263), 132165333.
* L-Glutamate <=> 2-Oxoglutarate. L-Glutamate + NAD+ + H2O <=> 2-Oxoglutarate + Ammonia + NADH + H+ (R00243, EC 1.4.1.3). Catalysed by glutamate dehydrogenase (NAD(P)+): 132173946, 132174161, 132189428, 132192014.
* 2-Oxoglutarate <=> Succinyl-CoA. 2-Oxoglutarate + CoA + NAD+ <=> Succinyl-CoA + CO2 + NADH + H+ (R08549, EC 1.2.1.105). Catalysed by 2-oxoglutarate dehydrogenase E1 component: 132186260; dihydrolipoyl dehydrogenase: MTLPD2, 132163379; 2-oxoglutarate dehydrogenase E2 component (dihydrolipoamide succinyltransferase): 132172141, 132174562, 132176142, 132182385.
* L-Glutamate <=> 4-Aminobutanoate. L-Glutamate <=> 4-Aminobutanoate + CO2 (R00261, EC 4.1.1.15). Catalysed by glutamate decarboxylase: 132178816, 132182523, 132184820, 132184822.
* 4-Aminobutanoate <=> Succinate semialdehyde. 4-Aminobutanoate + Pyruvate <=> Succinate semialdehyde + L-Alanine (R10178, EC 2.6.1.96). Catalysed by 4-aminobutyrate---pyruvate transaminase: POP2 (132180641).
* L-Glutamate <=> L-Glutamyl-tRNA(Glu). tRNA(Glu) + L-Glutamate + ATP <=> L-Glutamyl-tRNA(Glu) + Diphosphate + AMP (R05578, EC 6.1.1.17). Catalysed by glutamyl-tRNA synthetase: 132164409, ERS (132174568).
* L-Glutamyl-tRNA(Glu) <=> (S)-4-Amino-5-oxopentanoate. L-Glutamyl-tRNA(Glu) + NADPH + H+ <=> (S)-4-Amino-5-oxopentanoate + tRNA(Glu) + NADP+ (R04109, EC 1.2.1.70). Catalysed by glutamyl-tRNA reductase: 132178740, 132189674.
